Porphyrin and chlorophyll metabolism in Enterobacter cloacae UCI 24
Subsystem of 1400147.3 (emmamglass/ProbioticsAndWomensHealth), a genome-scale metabolic model of Enterobacter cloacae UCI 24. It holds 32 reactions and 40 genes.
The model file names no subsystems; reactions are grouped by the subsystem or pathway that their identifiers have in BiGG, VMH, KEGG or MetaCyc, so a group may be only a fragment of its pathway.
Gene identifiers with a prefix, such as saci:Sinac_7157, appear to be sequence matches in KEGG and can belong to other species.

1. Ferroxidase, Iron Ii:Oxygen Oxidoreductase, EC 1.16.3.1
   O2 + 4 H+ + 4 Fe2+ <-> 4 fe3 + 2 H2O  (cytosol)
   Genes: saci:Sinac_7157 or mgy:MGMSRv2__0909 or ecln:ECNIH4_02195 or aoi:AORI_0146 or dvn:HQ394_11640

2. ATP:cobinamide Cobeta-adenosyltransferase, EC 2.5.1.17
   Cobinamide + ATP <-> Adenosyl cobinamide + Triphosphate  (cytosol)
   Genes: ecln:ECNIH4_10550

3. ATP:cob(I)yrinic acid-a,c-diamide Cobeta-adenosyltransferase, EC 2.5.1.17
   Cob(I)yrinate diamide + ATP <-> Adenosyl cobyrinate diamide + Triphosphate  (cytosol)
   Genes: ecln:ECNIH4_10550

4. Atp:Cob(I)Alamin Co-Beta-Adenosyltransferase, EC 2.5.1.17
   Cbl + ATP <-> Calomide + Triphosphate  (cytosol)
   Genes: ecln:ECNIH4_10550

5. adenosylcobyric acid:(R)-1-aminopropan-2-ol ligase (ADP-forming), EC 6.3.1.10
   1-Aminopropan-2-ol + ATP + Adenosylcobyric acid <-> ADP + Phosphate + H+ + Adenosyl cobinamide  (cytosol)
   Genes: cpau:EHF44_10090 or thv:ADU37_CDS17790

6. rxn04413, EC 2.7.1.156
   GTP + Adenosyl cobinamide <-> GDP + H+ + Adenosyl cobinamide phosphate  (cytosol)
   Genes: rer:RER_53580

7. Adenosylcobinamide-Phosphate Synthase, EC 6.3.1.10
   (R)-1-Aminopropan-2-yl phosphate + Adenosylcobyric acid + ATP <-> Adenosyl cobinamide phosphate + ADP + Phosphate + H+  (cytosol)
   Genes: cpau:EHF44_10090 or thv:ADU37_CDS17790

8. Adenosyl cobinamide phosphate guanyltransferase, EC 2.7.7.62
   GTP + Adenosyl cobinamide phosphate <-> Adenosylcobinamide-GDP + PPi  (cytosol)
   Genes: rer:RER_53580

9. Adenosyl cobinamide kinase, EC 2.7.1.156
   Adenosyl cobinamide + ATP <-> Adenosyl cobinamide phosphate + ADP + H+  (cytosol)
   Genes: rer:RER_53580

10. (S)-4-Amino-5-oxopentanoate 4,5-aminomutase, EC 5.4.3.8
   L-Glutamate1-semialdehyde <-> 5-Aminolevulinate  (cytosol)
   Genes: nbr:O3I_016765 or ecln:ECNIH4_18765

11. 5-Aminolevulinate hydro-lyase(adding 5-aminolevulinate and, EC 4.2.1.24
   2 5-Aminolevulinate -> Porphobilinogen + 2 H2O + H+  (cytosol)
   Genes: ecln:ECNIH4_17900 or brad:BF49_6537

12. (4-[2-carboxyethyl]-3-[carboxymethyl]pyrrol-2-yl)methyltransferase (hydrolysing), EC 2.5.1.61, 4.3.1.8
   H2O + 4 Porphobilinogen -> Hydroxymethylbilane + 4 NH3  (cytosol)
   Genes: ecln:ECNIH4_21885

13. Hydroxymethylbilane hydro-lyase(cyclizing), EC 4.2.1.75
   Hydroxymethylbilane <-> H2O + UroporphyrinogenIII  (cytosol)
   Genes: ecln:ECNIH4_21890

14. Uroporphyrinogen Methyltransferase, EC 2.1.1.107
   UroporphyrinogenIII + 2 S-Adenosyl-L-methionine <-> 2 S-Adenosyl-homocysteine + H+ + Precorrin 2  (cytosol)
   Genes: ecln:ECNIH4_01990 or mcun:NCTC10297_01190 or ecln:ECNIH4_21895 or ecln:ECNIH4_04935

15. Precorrin 5 <=> Precorrin 6X, EC 2.1.1.152
   Precorrin 5 + H2O + S-Adenosyl-L-methionine <-> Precorrin 6A + S-Adenosyl-homocysteine + Acetate + 2 H+  (cytosol)
   Genes: mbry:B1812_16085

16. S-Adenosyl-L-Methionine:1-Precorrin-6Y C5,15-Methyltransferase (C-12-Decarboxylating), EC 2.1.1.132
   Precorrin 6B + 2 S-Adenosyl-L-methionine <-> Precorrin 8 + CO2 + 2 S-Adenosyl-homocysteine + 2 H+  (cytosol)
   Genes: day:FV141_07140

17. S-Adenosyl-L-Methionine:Cobalt-Precorrin-5B (C1)-Methyltransferase, EC 2.1.1.195
   Cobalt-precorrin 5B + S-Adenosyl-L-methionine <-> Cobalt-precorrin 6 + S-Adenosyl-homocysteine + H+  (cytosol)
   Genes: fpa:FPR_29210 or pth:PTH_0951 or fpra:CG447_11805

18. S-Adenosyl-L-methionine:uroporphyrin-III C-methyltransferase, EC 1.3.1.76
   Precorrin 2 + NAD <-> Sirohydrochlorin + NADH + 2 H+  (cytosol)
   Genes: ecln:ECNIH4_01990 or mcun:NCTC10297_01190 or ecln:ECNIH4_04935

19. Sirohydrochlorin Ferrochelatase, EC 4.99.1.4
   Fe2+ + Sirohydrochlorin <-> Siroheme + 2 H+  (cytosol)
   Genes: ecln:ECNIH4_01990 or mcun:NCTC10297_01190 or ecln:ECNIH4_04935

20. Anaerobic Cobalt Chelatase, EC 4.99.1.3
   Co2+ + Sirohydrochlorin <-> Cobalt-precorrin 2 + 2 H+  (cytosol)
   Genes: kal:KALB_1452

21. Uroporphyrinogen Iii Decarboxylase, EC 4.1.1.37
   4 H+ + UroporphyrinogenIII -> 4 CO2 + CoproporphyrinogenIII  (cytosol)
   Genes: ecln:ECNIH4_01265

22. Coproporphyrinogen-Iii:S-Adenosyl-L-Methionine Oxidoreductase(Decarboxylating), EC 1.3.98.3, 1.3.99.22
   CoproporphyrinogenIII + 2 S-Adenosyl-L-methionine <-> 2 5'-Deoxyadenosine + 2 CO2 + 2 L-Methionine + ProtoporphyrinogenIX  (cytosol)
   Genes: bhan:CGC63_04135 or dmt:DESME_10785 or ecln:ECNIH4_22555

23. protoporphyrinogen IX:menaquinone oxidoreductase, EC 1.3.5.3
   ProtoporphyrinogenIX + 3 mql7 <-> Protoporphyrin + 3 Menaquinol  (cytosol)
   Genes: ecln:ECNIH4_21650

24. Magnesium-protoporphyrin IX chelatase, EC 6.6.1.1
   Mg + H2O + ATP + Protoporphyrin <-> Mg-protoporphyrin IX + ADP + Phosphate + 3 H+  (cytosol)
   Genes: sta:STHERM_c13550

25. FCLT, EC 4.99.1.1
   Protoporphyrin + Fe2+ <-> Heme + 2 H+  (cytosol)
   Genes: ecln:ECNIH4_17330

26. Heme O Biosynthesis, EC 2.5.1.-
   H2O + Heme + Farnesyldiphosphate <-> hemeO + PPi + H+  (cytosol)
   Genes: ecln:ECNIH4_17625

27. Coproporphyrinogen Iii Oxidase, EC 1.3.3.3
   O2 + 2 H+ + CoproporphyrinogenIII -> 2 H2O + 2 CO2 + ProtoporphyrinogenIX  (cytosol)
   Genes: ecln:ECNIH4_06615

28. CobT, EC 2.4.2.21
   Dimethylbenzimidazole + Nicotinate ribonucleotide <-> alpha-Ribazole 5'-phosphate + H+ + Niacin  (cytosol)
   Genes: bpsa:BBU_1201 or say:TPY_1376 or bpl:BURPS1106A_1037

29. alpha-ribazole 5-phosphate phosphatase, EC 3.1.3.73
   H2O + alpha-Ribazole 5'-phosphate -> alpha-Ribazole + Phosphate  (cytosol)
   Genes: kre:GWK63_00375

30. Bilirubin:oxygen oxidoreductase, EC 1.3.3.5
   2 Bilirubin + O2 -> 2 Biliverdin + 2 H2O  (cytosol)
   Genes: pue:FV140_01735

31. NADH:cob(III)alamine oxidoreductase, EC 1.16.1.3
   2 Vitamin B12r + 2 H2O + NAD + H+ <-> 2 Aquacobalamin + NADH  (cytosol)
   Genes: ecln:ECNIH4_21680

32. RXN-10642, EC 4.1.1.37
   UroporphyrinogenI + 4 H+ -> CoproporphyrinogenI + 4 CO2  (cytosol)
   Genes: ecln:ECNIH4_01265

Genes: ecln:ECNIH4_17900, brad:BF49_6537, ecln:ECNIH4_01990, mcun:NCTC10297_01190, ecln:ECNIH4_04935, ecln:ECNIH4_21895, saci:Sinac_7157, mgy:MGMSRv2__0909, ecln:ECNIH4_02195, aoi:AORI_0146, dvn:HQ394_11640, ecln:ECNIH4_21650, ecln:ECNIH4_10550, nbr:O3I_016765, ecln:ECNIH4_18765, bpsa:BBU_1201, say:TPY_1376, bpl:BURPS1106A_1037, mbry:B1812_16085, day:FV141_07140, pue:FV140_01735, ecln:ECNIH4_21885, cpau:EHF44_10090, thv:ADU37_CDS17790, kre:GWK63_00375, bhan:CGC63_04135, dmt:DESME_10785, ecln:ECNIH4_22555, sta:STHERM_c13550, ecln:ECNIH4_17330, ecln:ECNIH4_21890, fpa:FPR_29210, pth:PTH_0951, fpra:CG447_11805, ecln:ECNIH4_06615, kal:KALB_1452, ecln:ECNIH4_17625, rer:RER_53580, ecln:ECNIH4_21680, ecln:ECNIH4_01265